A KEGG organism pathway
Organism: Rhizobium sp. SL42 (Prokaryotes > Bacteria > Alphaproteobacteria > Rhizobium)
The steps and any description are KEGG's general ones. This genome's genes are matched to them by orthology.
Only part of this genome's gene assignments is listed here.

[Reaction sequence 1 (genes listed for only part of it)]
1. 3-Phospho-D-glycerate <=> 3-Phosphonooxypyruvate. 3-Phospho-D-glycerate + NAD+ <=> 3-Phosphonooxypyruvate + NADH + H+ (R01513, EC 1.1.1.95). Catalysed by D-3-phosphoglycerate dehydrogenase / 2-oxoglutarate reductase: IM739_17020.
2. 3-Phosphonooxypyruvate <=> O-Phospho-L-serine. Reaction R04173.
3. O-Phospho-L-serine => L-Serine. O-Phospho-L-serine + H2O <=> L-Serine + Orthophosphate (R00582, EC 3.1.3.3). Catalysed by phosphoserine phosphatase: serB (IM739_14510).

[Further reactions]
- L-Aspartate => 4-Phospho-L-aspartate. ATP + L-Aspartate <=> ADP + 4-Phospho-L-aspartate (R00480, EC 2.7.2.4). Catalysed by aspartate kinase: IM739_00855.
- L-Serine => Pyruvate. L-Serine <=> Pyruvate + Ammonia (R00220, EC 4.3.1.19). Catalysed by threonine dehydratase: ilvA (IM739_11085).
- Choline => Betaine aldehyde. Choline + Acceptor <=> Betaine aldehyde + Reduced acceptor (R01025, EC 1.1.99.1). Catalysed by choline dehydrogenase: betA (IM739_08210).
- [Protein]-S8-aminomethyldihydrolipoyllysine + Tetrahydrofolate <=> Dihydrolipoylprotein + 5,10-Methylenetetrahydrofolate + Ammonia (R04125, EC 2.1.2.10). Catalysed by glycine cleavage system T protein (aminomethyltransferase): gcvT (IM739_13535).
- Glycine => 5-Aminolevulinate. Succinyl-CoA + Glycine <=> 5-Aminolevulinate + CoA + CO2 (R00830, EC 2.3.1.37). Catalysed by 5-aminolevulinate synthase: hemA (IM739_01295).
- L-Threonine => 2-Oxobutanoate. L-Threonine <=> 2-Oxobutanoate + Ammonia (R00996, EC 4.3.1.19). Catalysed by threonine dehydratase: ilvA.
- 2-Phospho-D-glycerate <=> 3-Phospho-D-glycerate (R01518, EC 5.4.2.11). Catalysed by 2,3-bisphosphoglycerate-dependent phosphoglycerate mutase: IM739_03675.

The pathway described above: Glycine, serine and threonine metabolism - Rhizobium sp. SL42
KEGG pathway rhiu00260
Class: Metabolism > Amino acid metabolism
